Glycolysis/Gluconeogenesis in an organism or community that the file does not name
Subsystem of iJL208 with inactive CHTNDAe (jclachance/iJL208), a genome-scale metabolic model of an organism or community that the file does not name. It holds 12 reactions and 15 genes.

1. dihydroxyacetone kinase (DHAK), EC 2.7.1.29
   ATP + Dihydroxyacetone → ADP + Dihydroxyacetone phosphate + H+  (cytosol)
   Genes: Mfl229 Closed in the default model.

2. fructose-bisphosphate aldolase (FBA), EC 4.1.2.13
   D-Fructose 1,6-bisphosphate ⇌ Dihydroxyacetone phosphate + Glyceraldehyde 3-phosphate  (cytosol)
   Genes: Mfl644

3. triose-phosphate isomerase (TPI), EC 5.3.1.1
   Dihydroxyacetone phosphate ⇌ Glyceraldehyde 3-phosphate  (cytosol)
   Genes: tpiA

4. glyceraldehyde-3-phosphate dehydrogenase (GAPD), EC 1.2.1.12, 1.2.1.59
   Glyceraldehyde 3-phosphate + NAD+ + Phosphate ⇌ 3-Phospho-D-glyceroyl phosphate + H+ + NADH  (cytosol)
   Genes: Mfl578

5. phosphoglycerate kinase (PGK), EC 2.7.2.3
   3-Phospho-D-glycerate + ATP ⇌ 3-Phospho-D-glyceroyl phosphate + ADP  (cytosol)
   Genes: pgk

6. glyceraldehyde-3-phosphate dehydrogenase (NADP) (GAPDy)
   Glyceraldehyde 3-phosphate + H2O + NADP+ ⇌ 3-Phospho-D-glycerate + 2 H+ + NADPH  (cytosol)
   Genes: putA

7. phosphoglycerate mutase (PGM), EC 5.4.2.1, 5.4.2.11, 5.4.2.12
   D-Glycerate 2-phosphate ⇌ 3-Phospho-D-glycerate  (cytosol)
   Genes: Mfl502

8. enolase (ENO), EC 4.2.1.11
   D-Glycerate 2-phosphate ⇌ H2O + Phosphoenolpyruvate  (cytosol)
   Genes: eno

9. hexokinase (D-glucose:ATP) (HEX1), EC 2.7.1.1, 2.7.1.2
   ATP + D-Glucose → ADP + D-Glucose 6-phosphate + H+  (cytosol)
   Genes: Mfl497

10. glucose-6-phosphate isomerase (PGI), EC 5.3.1.9
   D-Glucose 6-phosphate ⇌ D-Fructose 6-phosphate  (cytosol)
   Genes: pgi

11. phosphofructokinase (PFK), EC 2.7.1.11
   ATP + D-Fructose 6-phosphate → ADP + D-Fructose 1,6-bisphosphate + H+  (cytosol)
   Genes: pfkA

12. pyruvate dehydrogenase (PDH), EC 1.2.1, 1.2.1.51, 1.2.4.1
   CoA + NAD+ + Pyruvate → Acetyl-CoA + CO2 + NADH  (cytosol)
   Genes: Mfl041 and Mfl042 and (Mfl039 and Mfl040)